Pathway: Carbon metabolism - Actinokineospora sp. UTMC 2448
KEGG pathway actu01200
Organism: Actinokineospora sp. UTMC 2448 (Prokaryotes > Bacteria > Actinomycetota > Actinokineospora)
Projected from a reference pathway through KEGG orthologs, so not all of it need apply to this organism.
Class: Pathway map

Pentose phosphate pathway (Pentose phosphate cycle) (module M00004, complete in this genome)
1) beta-D-Glucose 6-phosphate => D-Glucono-1,5-lactone 6-phosphate. beta-D-Glucose 6-phosphate + NADP+ <=> D-Glucono-1,5-lactone 6-phosphate + NADPH + H+ (R02736, EC 1.1.1.363, 1.1.1.49). Catalysed by glucose-6-phosphate 1-dehydrogenase: zwf (Actkin_03882). Alternatively: beta-D-Glucose 6-phosphate + NAD+ <=> D-Glucono-1,5-lactone 6-phosphate + NADH + H+ (R10907, EC 1.1.1.363). Catalysed by glucose-6-phosphate 1-dehydrogenase: zwf.
2) D-Glucono-1,5-lactone 6-phosphate => 6-Phospho-D-gluconate. D-Glucono-1,5-lactone 6-phosphate + H2O <=> 6-Phospho-D-gluconate (R02035, EC 3.1.1.31). Catalysed by 6-phosphogluconolactonase: pgl_2 (Actkin_03884); 6-phosphogluconolactonase: pgl_1 (Actkin_02715).
3) 6-Phospho-D-gluconate => D-Ribulose 5-phosphate. 6-Phospho-D-gluconate + NADP+ <=> D-Ribulose 5-phosphate + CO2 + NADPH + H+ (R01528, EC 1.1.1.44). Catalysed by 6-phosphogluconate dehydrogenase: gntZ (Actkin_00004). Alternatively: 6-Phospho-D-gluconate + NAD+ <=> D-Ribulose 5-phosphate + CO2 + NADH + H+ (R10221, EC 1.1.1.343). Catalysed by 6-phosphogluconate dehydrogenase: gntZ.
4) D-Ribulose 5-phosphate <=> D-Xylulose 5-phosphate (R01529, EC 5.1.3.1). Catalysed by ribulose-phosphate 3-epimerase: rpe (Actkin_03911).
5) From the product of step 3: D-Ribulose 5-phosphate <=> D-Ribose 5-phosphate. D-Ribose 5-phosphate <=> D-Ribulose 5-phosphate (R01056, EC 5.3.1.6). Catalysed by ribose 5-phosphate isomerase B: rpiB (Actkin_01325).
6) D-Ribose 5-phosphate + D-Xylulose 5-phosphate <=> Sedoheptulose 7-phosphate + D-Glyceraldehyde 3-phosphate. Sedoheptulose 7-phosphate + D-Glyceraldehyde 3-phosphate <=> D-Ribose 5-phosphate + D-Xylulose 5-phosphate (R01641, EC 2.2.1.1). Catalysed by transketolase: tktB (Actkin_03828), tkt (Actkin_03879).
7) Sedoheptulose 7-phosphate + D-Glyceraldehyde 3-phosphate <=> D-Erythrose 4-phosphate + D-Fructose 6-phosphate (R08575, EC 2.2.1.2). Catalysed by transaldolase: tal (Actkin_03880).
8) D-Erythrose 4-phosphate + D-Xylulose 5-phosphate <=> D-Fructose 6-phosphate + D-Glyceraldehyde 3-phosphate. D-Fructose 6-phosphate + D-Glyceraldehyde 3-phosphate <=> D-Erythrose 4-phosphate + D-Xylulose 5-phosphate (R01067, EC 2.2.1.1). Catalysed by transketolase: tktB, tkt.
9) D-Fructose 6-phosphate <=> alpha-D-Glucose 6-phosphate. alpha-D-Glucose 6-phosphate <=> D-Fructose 6-phosphate (R13199, EC 5.3.1.9). Catalysed by glucose-6-phosphate isomerase: pgi (Actkin_03881).
10) alpha-D-Glucose 6-phosphate <=> beta-D-Glucose 6-phosphate (R02739, EC 5.3.1.9). Catalysed by glucose-6-phosphate isomerase: pgi.

Glycolysis (Embden-Meyerhof pathway), glucose => pyruvate (module M00001, complete in this genome)
1) alpha-D-Glucose => alpha-D-Glucose 6-phosphate. ATP + alpha-D-Glucose <=> ADP + alpha-D-Glucose 6-phosphate (R01786, EC 2.7.1.2). Catalysed by glucokinase: glkA (Actkin_01590), glcK_1 (Actkin_03685). Alternatively: Polyphosphate + alpha-D-Glucose <=> Polyphosphate + alpha-D-Glucose 6-phosphate (R02189, EC 2.7.1.63). Catalysed by polyphosphate glucokinase: ppgK (Actkin_01691).
2) alpha-D-Glucose 6-phosphate <=> D-Fructose 6-phosphate. Reaction R13199 (pgi), as in step 9 of module M00004.
3) D-Fructose 6-phosphate => D-Fructose 1,6-bisphosphate. ATP + D-Fructose 6-phosphate <=> ADP + D-Fructose 1,6-bisphosphate (R00756, EC 2.7.1.11). Catalysed by ATP-dependent phosphofructokinase / diphosphate-dependent phosphofructokinase: pfp (Actkin_01595).
4) D-Fructose 1,6-bisphosphate <=> Glycerone phosphate + D-Glyceraldehyde 3-phosphate (R01068, EC 4.1.2.13). Catalysed by fructose-bisphosphate aldolase, class II: kbaY (Actkin_01116), fba (Actkin_06323).
5) Glycerone phosphate <=> D-Glyceraldehyde 3-phosphate. D-Glyceraldehyde 3-phosphate <=> Glycerone phosphate (R01015, EC 5.3.1.1). Catalysed by triosephosphate isomerase (TIM): tpiA (Actkin_03897).
6) D-Glyceraldehyde 3-phosphate <=> 3-Phospho-D-glyceroyl phosphate. D-Glyceraldehyde 3-phosphate + Orthophosphate + NAD+ <=> 3-Phospho-D-glyceroyl phosphate + NADH + H+ (R01061, EC 1.2.1.12). Catalysed by glyceraldehyde 3-phosphate dehydrogenase (phosphorylating): gapA (Actkin_03899).
7) 3-Phospho-D-glyceroyl phosphate <=> 3-Phospho-D-glycerate. ATP + 3-Phospho-D-glycerate <=> ADP + 3-Phospho-D-glyceroyl phosphate (R01512, EC 2.7.2.3). Catalysed by phosphoglycerate kinase: pgk (Actkin_03898).
8) 3-Phospho-D-glycerate <=> 2-Phospho-D-glycerate. 2-Phospho-D-glycerate <=> 3-Phospho-D-glycerate (R01518, EC 5.4.2.11). Catalysed by 2,3-bisphosphoglycerate-dependent phosphoglycerate mutase: gpmA (Actkin_06092).
9) 2-Phospho-D-glycerate <=> Phosphoenolpyruvate. 2-Phospho-D-glycerate <=> Phosphoenolpyruvate + H2O (R00658, EC 4.2.1.11). Catalysed by enolase 1/2/3: eno (Actkin_00679).
10) Phosphoenolpyruvate => Pyruvate. ATP + Pyruvate <=> ADP + Phosphoenolpyruvate (R00200, EC 2.7.1.40). Catalysed by pyruvate kinase: pyk (Actkin_04612).

Citrate cycle (TCA cycle, Krebs cycle) (module M00009, complete in this genome)
1) Acetyl-CoA + Oxaloacetate <=> Citrate. Citrate + CoA <=> Acetyl-CoA + H2O + Oxaloacetate (R00351, EC 2.3.3.1). Catalysed by citrate synthase: citA (Actkin_00518), gltA2 (Actkin_00528).
2) Citrate => Isocitrate. Citrate <=> cis-Aconitate + H2O (R01325, EC 4.2.1.3). Catalysed by aconitate hydratase A / 2-methylisocitrate dehydratase: acnA (Actkin_04009). Then: Isocitrate <=> cis-Aconitate + H2O (R01900, EC 4.2.1.3). Catalysed by aconitate hydratase A / 2-methylisocitrate dehydratase: acnA. Alternatively: Citrate <=> Isocitrate (R01324, EC 4.2.1.3). Catalysed by aconitate hydratase A / 2-methylisocitrate dehydratase: acnA.
3) Isocitrate => 2-Oxoglutarate. Isocitrate + NADP+ <=> Oxalosuccinate + NADPH + H+ (R01899, EC 1.1.1.42). Catalysed by isocitrate dehydrogenase: icd (Actkin_05793). Then: Oxalosuccinate <=> 2-Oxoglutarate + CO2 (R00268, EC 1.1.1.42). Catalysed by isocitrate dehydrogenase: icd. Alternatively: Isocitrate + NADP+ <=> 2-Oxoglutarate + CO2 + NADPH + H+ (R00267, EC 1.1.1.42). Catalysed by isocitrate dehydrogenase: icd.
4) 2-Oxoglutarate + Enzyme N6-(lipoyl)lysine => [Dihydrolipoyllysine-residue succinyltransferase] S-succinyldihydrolipoyllysine. 2-Oxoglutarate + Thiamin diphosphate <=> 3-Carboxy-1-hydroxypropyl-ThPP + CO2 (R00621, EC 1.2.4.2). Catalysed by multifunctional 2-oxoglutarate metabolism enzyme: kgd (Actkin_05433). Then: 3-Carboxy-1-hydroxypropyl-ThPP + Enzyme N6-(lipoyl)lysine <=> [Dihydrolipoyllysine-residue succinyltransferase] S-succinyldihydrolipoyllysine + Thiamin diphosphate (R03316, EC 1.2.4.2). Catalysed by multifunctional 2-oxoglutarate metabolism enzyme: kgd. Alternatively: 2-Oxoglutarate + Enzyme N6-(lipoyl)lysine <=> [Dihydrolipoyllysine-residue succinyltransferase] S-succinyldihydrolipoyllysine + CO2 (R01700, EC 1.2.4.2). Catalysed by multifunctional 2-oxoglutarate metabolism enzyme: kgd.
5) [Dihydrolipoyllysine-residue succinyltransferase] S-succinyldihydrolipoyllysine => Succinyl-CoA + Enzyme N6-(dihydrolipoyl)lysine. Succinyl-CoA + Enzyme N6-(dihydrolipoyl)lysine <=> CoA + [Dihydrolipoyllysine-residue succinyltransferase] S-succinyldihydrolipoyllysine (R02570, EC 2.3.1.61). Catalysed by multifunctional 2-oxoglutarate metabolism enzyme: kgd.
6) Enzyme N6-(dihydrolipoyl)lysine => Enzyme N6-(lipoyl)lysine. Enzyme N6-(dihydrolipoyl)lysine + NAD+ <=> Enzyme N6-(lipoyl)lysine + NADH + H+ (R07618, EC 1.8.1.4). Catalysed by dihydrolipoyl dehydrogenase: pdhD (Actkin_01543), lpdC (Actkin_04511).
- Alternative to steps 4-5: 2-Oxoglutarate <=> Succinyl-CoA. 2 Reduced ferredoxin + Succinyl-CoA + CO2 + 2 H+ <=> 2 Oxidized ferredoxin + 2-Oxoglutarate + CoA (R01197, EC 1.2.7.11, 1.2.7.3). Catalysed by 2-oxoglutarate/2-oxoacid ferredoxin oxidoreductase subunit alpha: korA (Actkin_06002); 2-oxoglutarate/2-oxoacid ferredoxin oxidoreductase subunit beta: korB (Actkin_06003).
7) Succinyl-CoA <=> Succinate. ATP + Succinate + CoA <=> ADP + Orthophosphate + Succinyl-CoA (R00405, EC 6.2.1.5). Catalysed by succinyl-CoA synthetase alpha subunit: sucD (Actkin_05825); succinyl-CoA synthetase beta subunit: sucC (Actkin_05826).
8) Succinate <=> Fumarate. Quinone + Succinate <=> Hydroquinone + Fumarate (R02164, EC 1.3.5.1). Catalysed by succinate dehydrogenase flavoprotein subunit: sdhA_1 (Actkin_01624), frdA (Actkin_05011), sdhA_2 (Actkin_05722); succinate dehydrogenase iron-sulfur subunit: frdB_1 (Actkin_01625), frdB_2 (Actkin_05010), sdhB (Actkin_05723); succinate dehydrogenase cytochrome b subunit: Actkin_05012, Actkin_05720; succinate dehydrogenase membrane anchor subunit: Actkin_05721.
9) Fumarate <=> (S)-Malate. (S)-Malate <=> Fumarate + H2O (R01082, EC 4.2.1.2). Catalysed by fumarate hydratase, class I: fumA (Actkin_01671); fumarate hydratase, class II: fumC (Actkin_00753).
10) (S)-Malate <=> Oxaloacetate. (S)-Malate + NAD+ <=> Oxaloacetate + NADH + H+ (R00342, EC 1.1.1.37). Catalysed by malate dehydrogenase: mdh (Actkin_05805).

Entner-Doudoroff pathway, glucose-6P => glyceraldehyde-3P + pyruvate (module M00008, complete in this genome)
1) beta-D-Glucose 6-phosphate => D-Glucono-1,5-lactone 6-phosphate. Reaction R02736 (zwf), as in step 1 of module M00004.
2) D-Glucono-1,5-lactone 6-phosphate => 6-Phospho-D-gluconate. Reaction R02035 (pgl_2, pgl_1), as in step 2 of module M00004.
3) 6-Phospho-D-gluconate => 2-Dehydro-3-deoxy-6-phospho-D-gluconate. 6-Phospho-D-gluconate <=> 2-Dehydro-3-deoxy-6-phospho-D-gluconate + H2O (R02036, EC 4.2.1.12). Catalysed by phosphogluconate dehydratase: edd (Actkin_01109).
4) 2-Dehydro-3-deoxy-6-phospho-D-gluconate <=> D-Glyceraldehyde 3-phosphate + Pyruvate (R05605, EC 4.1.2.14). Catalysed by 2-dehydro-3-deoxyphosphogluconate aldolase / (4S)-4-hydroxy-2-oxoglutarate aldolase: eda (Actkin_01108).

Glycine cleavage system (module M00621, complete in this genome)
1) Glycine + Lipoylprotein <=> [Protein]-S8-aminomethyldihydrolipoyllysine + CO2 (R03425, EC 1.4.4.2). Catalysed by glycine cleavage system P protein (glycine dehydrogenase): gcvP (Actkin_04044).
2) [Protein]-S8-aminomethyldihydrolipoyllysine + Tetrahydrofolate <=> Dihydrolipoylprotein + 5,10-Methylenetetrahydrofolate + Ammonia (R04125, EC 2.1.2.10). Catalysed by glycine cleavage system T protein (aminomethyltransferase): gcvT_2 (Actkin_04520).
3) Dihydrolipoylprotein => Lipoylprotein. Dihydrolipoylprotein + NAD+ <=> Lipoylprotein + NADH + H+ (R03815, EC 1.8.1.4). Catalysed by dihydrolipoyl dehydrogenase: pdhD, lpdC.
4) From the substrate of step 2: Glycine + Tetrahydrofolate => Ammonia + 5,10-Methylenetetrahydrofolate. Glycine + Tetrahydrofolate + NAD+ <=> 5,10-Methylenetetrahydrofolate + Ammonia + CO2 + NADH + H+ (R01221, EC 1.4.1.27). Catalysed by glycine cleavage system P protein (glycine dehydrogenase): gcvP; dihydrolipoyl dehydrogenase: pdhD, lpdC; glycine cleavage system T protein (aminomethyltransferase): gcvT_2; glycine cleavage system H protein: gcvH (Actkin_04519).

Serine biosynthesis, glycerate-3P => serine (module M00020, complete in this genome)
1) 3-Phospho-D-glycerate => 3-Phosphonooxypyruvate. 3-Phospho-D-glycerate + NAD+ <=> 3-Phosphonooxypyruvate + NADH + H+ (R01513, EC 1.1.1.95). Catalysed by D-3-phosphoglycerate dehydrogenase / 2-oxoglutarate reductase: serA (Actkin_04984).
2) 3-Phosphonooxypyruvate => O-Phospho-L-serine. O-Phospho-L-serine + 2-Oxoglutarate <=> 3-Phosphonooxypyruvate + L-Glutamate (R04173, EC 2.6.1.52). Catalysed by phosphoserine aminotransferase: serC (Actkin_00516).
3) O-Phospho-L-serine => L-Serine. O-Phospho-L-serine + H2O <=> L-Serine + Orthophosphate (R00582, EC 3.1.3.3). Catalysed by phosphoserine phosphatase: serB_1 (Actkin_01130).

Propanoyl-CoA metabolism, propanoyl-CoA => succinyl-CoA (module M00741, complete in this genome)
1) Propanoyl-CoA => (S)-Methylmalonyl-CoA. ATP + Propanoyl-CoA + HCO3- <=> ADP + Orthophosphate + (S)-Methylmalonyl-CoA (R01859, EC 6.4.1.3). Catalysed by propionyl-CoA carboxylase beta subunit: accD5_2 (Actkin_02681); acetyl-CoA/propionyl-CoA/long-chain acyl-CoA carboxylase, biotin carboxylase, biotin carboxyl carrier protein: accC_1 (Actkin_05640); propionyl-CoA/long-chain acyl-CoA carboxylase carboxyl transferase subunit: accD5_3 (Actkin_05646); acyl-CoA carboxylase epsilon subunit: Actkin_05645.
2) (S)-Methylmalonyl-CoA => (R)-Methylmalonyl-CoA. (R)-Methylmalonyl-CoA <=> (S)-Methylmalonyl-CoA (R02765, EC 5.1.99.1). Catalysed by methylmalonyl-CoA/ethylmalonyl-CoA epimerase: Actkin_05081.
3) (R)-Methylmalonyl-CoA <=> Succinyl-CoA (R00833, EC 5.4.99.2). Catalysed by methylmalonyl-CoA mutase: mutB (Actkin_05569), mutA (Actkin_05570).

Reductive pentose phosphate cycle (Calvin cycle) (module M00165, partly present)
1) CO2 + D-Ribulose 1,5-bisphosphate => 3-Phospho-D-glycerate. Reaction R00024. No gene is listed for this step.
2) 3-Phospho-D-glycerate <=> 3-Phospho-D-glyceroyl phosphate. Reaction R01512 (pgk), as in step 7 of module M00001.
3) 3-Phospho-D-glyceroyl phosphate <=> D-Glyceraldehyde 3-phosphate. Reaction R01061 (gapA), as in step 6 of module M00001.
4) D-Glyceraldehyde 3-phosphate <=> Glycerone phosphate. Reaction R01015 (tpiA), as in step 5 of module M00001.
5) D-Glyceraldehyde 3-phosphate + Glycerone phosphate <=> D-Fructose 1,6-bisphosphate. Reaction R01068 (kbaY, fba), as in step 4 of module M00001.
6) D-Fructose 1,6-bisphosphate => D-Fructose 6-phosphate. D-Fructose 1,6-bisphosphate + H2O <=> D-Fructose 6-phosphate + Orthophosphate (R00762, EC 3.1.3.11). Catalysed by fructose-1,6-bisphosphatase II: glpX (Actkin_00749).
7) D-Fructose 6-phosphate + D-Glyceraldehyde 3-phosphate <=> D-Erythrose 4-phosphate + D-Xylulose 5-phosphate. Reaction R01067 (tktB, tkt), as in step 8 of module M00004.
8) D-Erythrose 4-phosphate + Glycerone phosphate => Sedoheptulose 1,7-bisphosphate. Sedoheptulose 1,7-bisphosphate <=> Glycerone phosphate + D-Erythrose 4-phosphate (R01829, EC 4.1.2.13). Catalysed by fructose-bisphosphate aldolase, class II: kbaY, fba.
9) From the product of step 7: D-Erythrose 4-phosphate + D-Fructose 6-phosphate <=> Sedoheptulose 7-phosphate + D-Glyceraldehyde 3-phosphate. Reaction R08575 (tal), as in step 7 of module M00004.
10) From the product of step 8: Sedoheptulose 1,7-bisphosphate => Sedoheptulose 7-phosphate. Reaction R01845. No gene is listed for this step.
11) Sedoheptulose 7-phosphate + D-Glyceraldehyde 3-phosphate <=> D-Ribose 5-phosphate + D-Xylulose 5-phosphate. Reaction R01641 (tktB, tkt), as in step 6 of module M00004.
12) D-Ribose 5-phosphate <=> D-Ribulose 5-phosphate. Reaction R01056 (rpiB), as in step 5 of module M00004.
13) From the product of step 11: D-Xylulose 5-phosphate <=> D-Ribulose 5-phosphate. Reaction R01529 (rpe), as in step 4 of module M00004.
14) D-Ribulose 5-phosphate => D-Ribulose 1,5-bisphosphate. Reaction R01523. No gene is listed for this step.

Reductive citrate cycle (Arnon-Buchanan cycle) (module M00173, partly present)
1) Acetyl-CoA <=> Pyruvate. 2 Reduced ferredoxin + Acetyl-CoA + CO2 + 2 H+ <=> 2 Oxidized ferredoxin + Pyruvate + CoA (R01196, EC 1.2.7.11). Catalysed by 2-oxoglutarate/2-oxoacid ferredoxin oxidoreductase subunit alpha: korA; 2-oxoglutarate/2-oxoacid ferredoxin oxidoreductase subunit beta: korB.
2) Pyruvate => Phosphoenolpyruvate. Reaction R00199 or R00206. No gene is listed for this step.
3) Phosphoenolpyruvate => Oxaloacetate. Reaction R00345. No gene is listed for this step.
- Alternative to steps 2-3: Pyruvate => Oxaloacetate. ATP + Pyruvate + HCO3- <=> ADP + Orthophosphate + Oxaloacetate (R00344, EC 6.4.1.1). Catalysed by pyruvate carboxylase: cfiB (Actkin_04930).
4) Oxaloacetate <=> (S)-Malate. Reaction R00342 (mdh), as in step 10 of module M00009.
5) (S)-Malate <=> Fumarate. Reaction R01082 (fumA, fumC), as in step 9 of module M00009.
6) Fumarate <=> Succinate. Reaction R02164 (sdhA_1, frdA, sdhA_2, frdB_1, frdB_2, sdhB, Actkin_05012, Actkin_05720, Actkin_05721), as in step 8 of module M00009.
7) Succinate <=> Succinyl-CoA. Reaction R00405 (sucD, sucC), as in step 7 of module M00009.
8) Succinyl-CoA <=> 2-Oxoglutarate. Reaction R01197 (korA, korB), as in the alternative to steps 4-5 of module M00009.
9) 2-Oxoglutarate <=> Isocitrate. Reaction R00267 (icd), as in step 3 of module M00009.
10) Isocitrate => cis-Aconitate. Reaction R01900 (acnA), as in step 2 of module M00009.
11) cis-Aconitate => Citrate. Reaction R01325 (acnA), as in step 2 of module M00009.
12) Citrate => (3S)-Citryl-CoA. Reaction R01322. No gene is listed for this step.
13) (3S)-Citryl-CoA => Oxaloacetate + Acetyl-CoA. Reaction R00354. No gene is listed for this step.

Photorespiration (module M00532, partly present)
1) D-Ribulose 1,5-bisphosphate => 2-Phosphoglycolate + 3-Phospho-D-glycerate. Reaction R03140. No gene is listed for this step.
2) 2-Phosphoglycolate => Glycolate. Reaction R01334. No gene is listed for this step.
3) Glycolate + Oxygen => Glyoxylate + Hydrogen peroxide. Reaction R00475. No gene is listed for this step.
4) Hydrogen peroxide => Oxygen. 2 Hydrogen peroxide <=> Oxygen + 2 H2O (R00009, EC 1.11.1.6). Catalysed by catalase: katA (Actkin_03567).
5) From the product of step 3: Glyoxylate + L-Glutamate => 2-Oxoglutarate + Glycine. Glycine + 2-Oxoglutarate <=> Glyoxylate + L-Glutamate (R00372, EC 2.6.1.44). Catalysed by alanine-glyoxylate transaminase / serine-glyoxylate transaminase / serine-pyruvate transaminase: pucG (Actkin_01999).
- Alternative to step 5: Glyoxylate => Glycine. L-Alanine + Glyoxylate <=> Pyruvate + Glycine (R00369, EC 2.6.1.44). Catalysed by alanine-glyoxylate transaminase / serine-glyoxylate transaminase / serine-pyruvate transaminase: pucG.
6) Glycine => L-Serine. 5,10-Methylenetetrahydrofolate + Glycine + H2O <=> Tetrahydrofolate + L-Serine (R00945, EC 2.1.2.1). Catalysed by glycine hydroxymethyltransferase: glyA2 (Actkin_04518).
7) L-Serine + Glyoxylate <=> Hydroxypyruvate + Glycine (R00588, EC 2.6.1.45). Catalysed by alanine-glyoxylate transaminase / serine-glyoxylate transaminase / serine-pyruvate transaminase: pucG.
8) Hydroxypyruvate => D-Glycerate. Reaction R01388 or R01392. No gene is listed for this step.
9) D-Glycerate => 3-Phospho-D-glycerate. Reaction R01514. No gene is listed for this step.
10) From the product of step 7: Glycine => Ammonia. Reaction R01221 (gcvP, pdhD, lpdC, gcvT_2, gcvH), as in step 4 of module M00621.

Glyoxylate cycle (module M00012, partly present)
1) Acetyl-CoA + Oxaloacetate <=> Citrate. Reaction R00351 (citA, gltA2), as in step 1 of module M00009.
2) Citrate => cis-Aconitate. Reaction R01325 (acnA), as in step 2 of module M00009.
3) cis-Aconitate => Isocitrate. Reaction R01900 (acnA), as in step 2 of module M00009.
4) Isocitrate => Glyoxylate. Reaction R00479. No gene is listed for this step.
5) Acetyl-CoA + Glyoxylate => (S)-Malate. (S)-Malate + CoA <=> Acetyl-CoA + H2O + Glyoxylate (R00472, EC 2.3.3.9). Catalysed by malate synthase: aceB (Actkin_04902). Alternatively: L-Malyl-CoA <=> Acetyl-CoA + Glyoxylate (R00473, EC 4.1.3.24). Catalysed by malyl-CoA/(S)-citramalyl-CoA lyase: mcl1 (Actkin_00833). Then: L-Malyl-CoA + H2O <=> (S)-Malate + CoA (R10612). No gene is listed for this reaction.
6) (S)-Malate <=> Oxaloacetate. Reaction R00342 (mdh), as in step 10 of module M00009.

Further reactions
- Acetyl-CoA => Malonyl-CoA. ATP + Acetyl-CoA + HCO3- <=> ADP + Orthophosphate + Malonyl-CoA (R00742, EC 6.4.1.2). Catalysed by acetyl-CoA carboxylase, biotin carboxylase subunit: accC_2 (Actkin_05752); acetyl-CoA carboxylase biotin carboxyl carrier protein: accB (Actkin_05753); acetyl-CoA/propionyl-CoA/long-chain acyl-CoA carboxylase, biotin carboxylase, biotin carboxyl carrier protein: accC_1.
- 3-Hydroxypropionyl-CoA => Propenoyl-CoA. 3-Hydroxypropionyl-CoA <=> Propenoyl-CoA + H2O (R03045, EC 4.2.1.17). Catalysed by 3-hydroxyacyl-CoA dehydrogenase / enoyl-CoA hydratase / 3-hydroxybutyryl-CoA epimerase: fadJ_2 (Actkin_01813).
- Propanoyl-CoA <=> L-erythro-3-Methylmalyl-CoA. Propanoyl-CoA + Glyoxylate <=> L-erythro-3-Methylmalyl-CoA (R00934, EC 4.1.3.24). Catalysed by malyl-CoA/(S)-citramalyl-CoA lyase: mcl1.
- (3S)-Citramalyl-CoA <=> Acetyl-CoA + Pyruvate (R00237, EC 4.1.3.25). Catalysed by malyl-CoA/(S)-citramalyl-CoA lyase: mcl1.
- Crotonoyl-CoA <=> (S)-3-Hydroxybutanoyl-CoA. (S)-3-Hydroxybutanoyl-CoA <=> Crotonoyl-CoA + H2O (R03026, EC 4.2.1.17). Catalysed by 3-hydroxyacyl-CoA dehydrogenase / enoyl-CoA hydratase / 3-hydroxybutyryl-CoA epimerase: fadJ_2.
- (S)-3-Hydroxybutanoyl-CoA <=> Acetoacetyl-CoA. (S)-3-Hydroxybutanoyl-CoA + NAD+ <=> Acetoacetyl-CoA + NADH + H+ (R01975, EC 1.1.1.35). Catalysed by 3-hydroxyacyl-CoA dehydrogenase / enoyl-CoA hydratase / 3-hydroxybutyryl-CoA epimerase: fadJ_2.
- Acetoacetyl-CoA <=> Acetyl-CoA. 2 Acetyl-CoA <=> CoA + Acetoacetyl-CoA (R00238, EC 2.3.1.16, 2.3.1.9). Catalysed by acetyl-CoA C-acetyltransferase: fadA_1 (Actkin_00704), fadA_2 (Actkin_01812), fadA_3 (Actkin_02351), bktB (Actkin_04739), Actkin_05080, fadI (Actkin_06399).
- (2S)-Ethylmalonyl-CoA <=> (2R)-Ethylmalonyl-CoA (R09979, EC 5.1.99.1). Catalysed by methylmalonyl-CoA/ethylmalonyl-CoA epimerase: Actkin_05081.
- (2R)-Ethylmalonyl-CoA <=> (2S)-Methylsuccinyl-CoA (R09292, EC 5.4.99.63). Catalysed by ethylmalonyl-CoA mutase: scpA_3 (Actkin_05108).
- (S)-Malate <=> Pyruvate. (S)-Malate + NAD+ <=> Pyruvate + CO2 + NADH + H+ (R00214, EC 1.1.1.38). Catalysed by malate dehydrogenase (oxaloacetate-decarboxylating): maeB (Actkin_00479), tme (Actkin_05460).
- Acetate <=> Acetyl phosphate. ATP + Acetate <=> ADP + Acetyl phosphate (R00315, EC 2.7.2.1). Catalysed by acetate kinase: ackA (Actkin_03195).
- Acetate => Acetyl-CoA. ATP + Acetate + CoA <=> AMP + Diphosphate + Acetyl-CoA (R00235, EC 6.2.1.1). Catalysed by acetyl-CoA synthetase: acsA_1 (Actkin_00284), acsA_2 (Actkin_00548), acsA_4 (Actkin_02691).
- 10-Formyltetrahydrofolate => 5,10-Methenyltetrahydrofolate. 5,10-Methenyltetrahydrofolate + H2O <=> 10-Formyltetrahydrofolate + H+ (R01655, EC 3.5.4.9). Catalysed by methylenetetrahydrofolate dehydrogenase (NADP+) / methenyltetrahydrofolate cyclohydrolase: folD_1 (Actkin_02458), folD_3 (Actkin_05808).
- 5,10-Methenyltetrahydrofolate => 5,10-Methylenetetrahydrofolate. 5,10-Methylenetetrahydrofolate + NADP+ <=> 5,10-Methenyltetrahydrofolate + NADPH (R01220, EC 1.5.1.5). Catalysed by methylenetetrahydrofolate dehydrogenase (NADP+) / methenyltetrahydrofolate cyclohydrolase: folD_1, folD_3.
- 5,10-Methylenetetrahydrofolate => 5-Methyltetrahydrofolate. 5-Methyltetrahydrofolate + NAD+ <=> 5,10-Methylenetetrahydrofolate + NADH + H+ (R07168, EC 1.5.1.54). Catalysed by methylenetetrahydrofolate reductase (NADH): metF (Actkin_01607).
- Propanoyl-CoA => Propenoyl-CoA. Propanoyl-CoA + Oxygen <=> Propenoyl-CoA + Hydrogen peroxide (R12356, EC 1.3.3.6). Catalysed by acyl-CoA oxidase: mmgC_8 (Actkin_04713).
- 3-Oxopropanoate => Acetyl-CoA. 3-Oxopropanoate + CoA + NAD+ <=> Acetyl-CoA + CO2 + NADH + H+ (R00705, EC 1.2.1.18, 1.2.1.27). Catalysed by malonate-semialdehyde dehydrogenase (acetylating) / methylmalonate-semialdehyde dehydrogenase: mmsA_1 (Actkin_02929), mmsA_2 (Actkin_05297).
- 3-Oxopropanoate => Acetyl-CoA. 3-Oxopropanoate + CoA + NADP+ <=> Acetyl-CoA + CO2 + NADPH + H+ (R00706, EC 1.2.1.18). Catalysed by malonate-semialdehyde dehydrogenase (acetylating) / methylmalonate-semialdehyde dehydrogenase: mmsA_1, mmsA_2.
- 2-Dehydro-3-deoxy-D-gluconate => 2-Dehydro-3-deoxy-6-phospho-D-gluconate. ATP + 2-Dehydro-3-deoxy-D-gluconate <=> ADP + 2-Dehydro-3-deoxy-6-phospho-D-gluconate (R01541, EC 2.7.1.45). Catalysed by 2-dehydro-3-deoxygluconokinase: kdgK_2 (Actkin_02718).
- O-Acetyl-L-serine + Hydrogen sulfide => L-Cysteine. O-Acetyl-L-serine + Hydrogen sulfide <=> L-Cysteine + Acetate (R00897, EC 2.5.1.47). Catalysed by cysteine synthase: sbnA_2 (Actkin_06051).
- D-Ribose 5-phosphate <=> 5-Phospho-alpha-D-ribose 1-diphosphate. ATP + D-Ribose 5-phosphate <=> AMP + 5-Phospho-alpha-D-ribose 1-diphosphate (R01049, EC 2.7.6.1). Catalysed by ribose-phosphate pyrophosphokinase: prs (Actkin_00660).
- L-Glutamate => L-threo-3-Methylaspartate. L-threo-3-Methylaspartate <=> L-Glutamate (R00262, EC 5.4.99.1). Catalysed by methylaspartate mutase sigma subunit: Actkin_01214, Actkin_04378; methylaspartate mutase epsilon subunit: mutE_1 (Actkin_01215), mutE_2 (Actkin_04377).
- (Z)-But-2-ene-1,2,3-tricarboxylate <=> (2S,3R)-3-Hydroxybutane-1,2,3-tricarboxylate. (2S,3R)-3-Hydroxybutane-1,2,3-tricarboxylate <=> (Z)-But-2-ene-1,2,3-tricarboxylate + H2O (R04425, EC 4.2.1.99). Catalysed by aconitate hydratase A / 2-methylisocitrate dehydratase: acnA.
- Pyruvate => Acetyl-CoA. Pyruvate + CoA + NAD+ <=> Acetyl-CoA + CO2 + NADH + H+ (R00209, EC 1.2.1.104). Catalysed by pyruvate dehydrogenase E1 component: aceE (Actkin_01527); dihydrolipoyl dehydrogenase: pdhD, lpdC; pyruvate dehydrogenase E2 component (dihydrolipoyllysine-residue acetyltransferase): aceF (Actkin_01542).
- Butanoyl-CoA => Crotonoyl-CoA. Butanoyl-CoA + FAD <=> FADH2 + Crotonoyl-CoA (R01175, EC 1.3.3.6). Catalysed by acyl-CoA oxidase: mmgC_8.
- Crotonoyl-CoA => Butanoyl-CoA. Butanoyl-CoA + NADP+ <=> Crotonoyl-CoA + NADPH + H+ (R09738, EC 1.3.1.86). Catalysed by crotonyl-CoA reductase: ccr (Actkin_05087).
- (S)-3-Hydroxybutanoyl-CoA <=> Acetoacetyl-CoA. (S)-3-Hydroxybutanoyl-CoA + NADP+ <=> Acetoacetyl-CoA + NADPH + H+ (R01976, EC 1.1.1.157). Catalysed by 3-hydroxybutyryl-CoA dehydrogenase: fadB2_1 (Actkin_00599), fadB2_2 (Actkin_02585), mmgB (Actkin_02878), fadB2_3 (Actkin_05097).
- 2-Oxoglutarate => Succinyl-CoA. 2-Oxoglutarate + CoA + NAD+ <=> Succinyl-CoA + CO2 + NADH + H+ (R08549, EC 1.2.1.105). Catalysed by dihydrolipoyl dehydrogenase: pdhD, lpdC; multifunctional 2-oxoglutarate metabolism enzyme: kgd.
- alpha-D-Glucose 6-phosphate <=> beta-D-Fructose 6-phosphate (R02740, EC 5.3.1.9). Catalysed by glucose-6-phosphate isomerase: pgi.
- L-Serine => Ammonia + Pyruvate. L-Serine <=> Pyruvate + Ammonia (R00220, EC 4.3.1.17, 4.3.1.19). Catalysed by L-serine dehydratase: sdaB (Actkin_04517); threonine dehydratase: tdcB (Actkin_00440), psdht (Actkin_05014).
- D-Gluconic acid => 6-Phospho-D-gluconate. ATP + D-Gluconic acid <=> ADP + 6-Phospho-D-gluconate (R01737, EC 2.7.1.12). Catalysed by gluconokinase: gntK (Actkin_03845).
- Formaldehyde => Formate. S-(Hydroxymethyl)glutathione + NAD+ <=> S-Formylglutathione + NADH + H+ (R06983, EC 1.1.1.284). Catalysed by S-(hydroxymethyl)glutathione dehydrogenase / alcohol dehydrogenase: Actkin_04529.

Other genes on the map
- tdh_1 (Actkin_02754): L-threonine 3-dehydrogenase [K22969; EC 1.1.1.47]

Modules complete in this genome
- Serine biosynthesis, glycerate-3P => serine (M00020)
- Citrate cycle, first carbon oxidation, oxaloacetate => 2-oxoglutarate (M00010)
- Citrate cycle, second carbon oxidation, 2-oxoglutarate => oxaloacetate (M00011)
- Glycolysis, core module involving three-carbon compounds (M00002)
- Pentose phosphate pathway (Pentose phosphate cycle) (M00004)
- PRPP biosynthesis, ribose-5P => PRPP (M00005)
- Pentose phosphate pathway, oxidative phase, glucose-6P => ribulose-5P (M00006)
- Glycolysis (Embden-Meyerhof pathway), glucose => pyruvate (M00001)
- Pentose phosphate pathway, non-oxidative phase, fructose-6P => ribose-5P (M00007)
- Entner-Doudoroff pathway, glucose-6P => glyceraldehyde-3P + pyruvate (M00008)
- Citrate cycle (TCA cycle, Krebs cycle) (M00009)
- Propanoyl-CoA metabolism, propanoyl-CoA => succinyl-CoA (M00741)
- Glycine cleavage system (M00621)
- Pyruvate oxidation, pyruvate => acetyl-CoA (M00307)
